1916228.0 (lanl/friendlyNets): biotin biosynthesis I
Organism: Candidatus Gastranaerophilales bacterium HUM_7
9 reactions and 9 genes.
The model file names no subsystems; reactions are grouped by the subsystem or pathway that their identifiers have in BiGG, VMH, KEGG or MetaCyc, so a group may be only a fragment of its pathway.

1. 3-oxo-glutaryl-[acp] methyl ester synthase (rxn47768_c0)
   Malonyl-acp-methyl-ester + Malonyl-acyl-carrierprotein- <-> CO2 + ACP + 3-Ketoglutaryl-ACP-methyl-ester  (cytosol)
   Genes: DAA91260.1 or DAA92029.1 or DAA91257.1

2. 3-oxo-glutaryl-[acp] methyl ester reductase (rxn21857_c0), EC 1.1.1.100
   3-Ketoglutaryl-ACP-methyl-ester + NADPH + H+ <-> 3-Hydroxyglutaryl-ACP-methyl-ester + NADP  (cytosol)
   Genes: DAA92027.1 or DAA91259.1

3. RXN-11477 (rxn21858_c0), EC 4.2.1.59
   3-Hydroxyglutaryl-ACP-methyl-ester -> H2O + Enoylglutaryl-ACP-methyl-esters  (cytosol)
   Genes: DAA92497.1

4. RXN-11478 (rxn21859_c0), EC 1.3.1.10
   Enoylglutaryl-ACP-methyl-esters + NADPH + H+ <-> Glutaryl-ACP-methyl-esters + NADP  (cytosol)
   Genes: DAA91829.1

5. RXN-11479 (rxn21860_c0), EC 2.3.1.41
   Malonyl-acyl-carrierprotein- + Glutaryl-ACP-methyl-esters -> CO2 + ACP + 3-Ketopimeloyl-ACP-methyl-esters  (cytosol)
   Genes: DAA91260.1 or DAA91257.1

6. 3-oxo-pimeloyl-[acp] methyl ester reductase (rxn21861_c0), EC 1.1.1.100
   3-Ketopimeloyl-ACP-methyl-esters + NADPH + H+ <-> NADP + 3-hydroxypimeloyl-ACP-methyl-esters  (cytosol)
   Genes: DAA92027.1 or DAA91259.1

7. RXN-11481 (rxn21862_c0), EC 4.2.1.59
   3-hydroxypimeloyl-ACP-methyl-esters -> H2O + Enoylpimeloyl-ACP-methyl-esters  (cytosol)
   Genes: DAA92497.1

8. RXN-11482 (rxn21863_c0), EC 1.3.1.10
   Enoylpimeloyl-ACP-methyl-esters + NADPH + H+ <-> O-[S-(6-methoxycarbonylhexanoyl)pantetheine-4'-phosphoryl]-L-serine(1-) residue + NADP  (cytosol)
   Genes: DAA91829.1

9. biotin synthase (rxn17731_c0), EC 2.8.1.6
   2 S-Adenosyl-L-methionine + L-Cysteine + Dethiobiotin -> 2 5'-Deoxyadenosine + L-Alanine + 2 L-Methionine + BIOT  (cytosol)
   Genes: DAA95026.1 or DAA95114.1